A KEGG organism pathway
Organism: Acidovorax sp. RAC01 (Prokaryotes > Bacteria > Betaproteobacteria > Acidovorax)
Projected from a reference pathway through KEGG orthologs, so not all of it need apply to this organism.

[Genes]
  mfd (BSY15_4133): transcription-repair coupling factor [K03723; EC 5.6.2.4]
  uvrA (BSY15_1396): excinuclease ABC subunit A [K03701]
  uvrA (BSY15_849): excinuclease ABC subunit A [K03701]
  uvrB (BSY15_3661): excinuclease ABC subunit B [K03702]
  uvrC (BSY15_4113): excinuclease ABC subunit C [K03703]
  BSY15_2540: hypothetical protein [K03657; EC 5.6.2.4]
  polA (BSY15_2546): DNA polymerase I [K02335; EC 2.7.7.7]
  ligA (BSY15_3408): DNA ligase, NAD-dependent [K01972; EC 6.5.1.2]
  BSY15_3075: DEAD_2 family protein [K10844; EC 5.6.2.3]

The pathway described above: Nucleotide excision repair - Acidovorax sp. RAC01
KEGG pathway acra03420
Class: Genetic Information Processing > Replication and repair
